Degradation of aromatic compounds - Streptococcus pasteurianus
KEGG pathway stb01220
Organism: Streptococcus pasteurianus (Prokaryotes > Bacteria > Bacilli > Streptococcus)
Genes are placed on KEGG's reference pathway by orthology. The organism may not use every step.
Class: Pathway map

Reactions
  2-Hydroxymuconate <=> gamma-Oxalocrotonate (R03966, EC 5.3.2.6). Catalysed by 4-oxalocrotonate tautomerase: SGPB_0894.
  Acetaldehyde => Acetyl-CoA. Acetaldehyde + CoA + NAD+ <=> Acetyl-CoA + NADH + H+ (R00228, EC 1.2.1.10). Catalysed by acetaldehyde dehydrogenase / alcohol dehydrogenase: adhE (SGPB_0206).
  2-Hydroxy-5-methyl-cis,cis-muconate <=> 2-Oxo-5-methyl-cis-muconate (R05389, EC 5.3.2.6). Catalysed by 4-oxalocrotonate tautomerase: SGPB_0894.
  2-Carboxy-2,5-dihydro-5-oxofuran-2-acetate => 2-Oxo-2,3-dihydrofuran-5-acetate. 2-Carboxy-2,5-dihydro-5-oxofuran-2-acetate <=> 2-Oxo-2,3-dihydrofuran-5-acetate + CO2 (R03470, EC 4.1.1.44). Catalysed by 4-carboxymuconolactone decarboxylase: SGPB_0775, SGPB_0781.
  1-Hydroxymethylnaphthalene => 1-Naphthaldehyde. 1-Hydroxymethylnaphthalene + NAD+ <=> 1-Naphthaldehyde + NADH + H+ (R06917, EC 1.1.1.1). Catalysed by acetaldehyde dehydrogenase / alcohol dehydrogenase: adhE.
  (2-Naphthyl)methanol => 2-Naphthaldehyde. (2-Naphthyl)methanol + NAD+ <=> 2-Naphthaldehyde + NADH + H+ (R06927, EC 1.1.1.1). Catalysed by acetaldehyde dehydrogenase / alcohol dehydrogenase: adhE.
